One subsystem of filtered-Reactions.tbl (DriesClose/Validation-PaRMMoSaHN), a genome-scale metabolic model of an organism or community that the file does not name: 4 reactions and 1 gene.

1. CDP-choline:1,2-diacyl-sn-glycerol cholinephosphotransferase, EC 2.7.8.2, 2.7.8.16
   CDPcholine + 1,2-Diacyl-sn-glycerol => H+ + CMP + Lecithin  (cytosol)
   Genes: KDHFCO_10255
   KEGG R01321; MetaNetX MNXR106923

2. CDP-choline:1-alkyl-2-acetylglycerol cholinephosphotransferase, EC 2.7.8.2, 2.7.8.16
   CDPcholine + 1-Alkyl-2-acetyl-sn-glycerol <=> H+ + CMP + 2-Acetyl-1-alkyl-sn-glycero-3-phosphocholine  (cytosol)
   Genes: KDHFCO_10255
   KEGG R04321; MetaNetX MNXR108810

3. CMP-N-trimethyl-2-aminoethylphosphonate:1,2-diacylglycerol cholinephosphotransferase, EC 2.7.8.2, 2.7.8.16
   1,2-Diacyl-sn-glycerol + CMP-2-trimethylaminoethylphosphonate <=> H+ + CMP + Diacylglyceryl-2-trimethylaminoethylphosphonate  (cytosol)
   Genes: KDHFCO_10255
   KEGG R04922; MetaNetX MNXR109221

4. rxn07266, EC 2.7.8.2, 2.7.8.16
   CDPcholine + 1-Alkyl-2-acylglycerol <=> H+ + CMP + 1-Radyl-2-acyl-sn-glycero-3-phosphocholine  (cytosol)
   Genes: KDHFCO_10255
   MetaNetX MNXR95531

Subsystem: choline biosynthesis III